Cardiolipin Biosynthesis CL(8:0/15:0/i-17:0/25:0) (PW316699)

Organism: Mus musculus
Category: Metabolic
Propagated by homology from PW233647

Description
Cardiolipin (CL) is an important component of the inner mitochondrial membrane where it constitutes about 20% of the total lipid composition. It is essential for the optimal function of numerous enzymes that are involved in mitochondrial energy metabolism (Wikipedia). Cardiolipin biosynthesis occurs mainly in the mitochondria, but there also exists an alternative synthesis route for CDP-diacylglycerol that takes place in the endoplasmic reticulum. This second route may supplement this pathway. All membrane-localized enzymes are coloured dark green in the image. First, dihydroxyacetone phosphate (or glycerone phosphate) from glycolysis is used by the cytosolic enzyme glycerol-3-phosphate dehydrogenase [NAD(+)] to synthesize sn-glycerol 3-phosphate. Second, the mitochondrial outer membrane enzyme glycerol-3-phosphate acyltransferase esterifies an acyl-group to the sn-1 position of sn-glycerol 3-phosphate to form 1-acyl-sn-glycerol 3-phosphate (lysophosphatidic acid or LPA). Third, the enzyme 1-acyl-sn-glycerol-3-phosphate acyltransferase converts LPA into phosphatidic acid (PA or 1,2-diacyl-sn-glycerol 3-phosphate) by esterifying an acyl-group to the sn-2 position of the glycerol backbone. PA is then transferred to the inner mitochondrial membrane to continue cardiolipin synthesis. Fourth, magnesium-dependent phosphatidate cytidylyltransferase catalyzes the conversion of PA into CDP-diacylglycerol. Fifth, CDP-diacylglycerol--glycerol-3-phosphate 3-phosphatidyltransferase synthesizes phosphatidylglycerophosphate (PGP). Sixth, phosphatidylglycerophosphatase and protein-tyrosine phosphatase dephosphorylates PGP to form phosphatidylglycerol (PG). Last, cardiolipin synthase catalyzes the synthesis of cardiolipin by transferring a phosphatidyl group from a second CDP-diacylglycerol to PG. It requires a divalent metal cation cofactor.

Proteins
Glycerol-3-phosphate dehydrogenase [NAD(+)], cytoplasmic (Gpd1, P13707); Glycerol-3-phosphate dehydrogenase [NAD(+)], cytoplasmic (Gpd1, Q5DTS5); 1-Acyl-sn-glycerol-3-phosphate acyltransferase epsilon (Agpat5, Q9D1E8); 1-acyl-sn-glycerol-3-phosphate acyltransferase epsilon (Agpat5, Q8CGN6); Phosphatidate cytidylyltransferase 2 (Cds2, Q99L43); Phosphatidate cytidylyltransferase 2 (Cds2, Q6NSU1); CDP-diacylglycerol--glycerol-3-phosphate 3-phosphatidyltransferase, mitochondrial (Pgs1, Q8BHF7); CDP-diacylglycerol--glycerol-3-phosphate 3-phosphatidyltransferase, mitochondrial (Pgs1, Q8R4R7); Phosphatidylglycerophosphatase and protein-tyrosine phosphatase 1 (Ptpmt1, Q66GT5); Phosphatidylglycerophosphatase and protein-tyrosine phosphatase 1 (Ptpmt1, Q9D622); Glycerol-3-phosphate acyltransferase; Cardiolipin synthase

Genes in the diagram
Gpam, Crls1

Metabolites
Coenzyme A; Cytidine monophosphate; Cytidine triphosphate; Dihydroxyacetone phosphate; Glycerol 3-phosphate; Hydrogen Ion; LysoPA(8:0/0:0); NAD; NADH; Octanoyl-CoA; PA(8:0/15:0); Pentadecanoyl-CoA; PG(16:0/16:0); Phosphate; Pyrophosphate; Water

Reactions among these elements
1. Dihydroxyacetone phosphate + NADH => Glycerol 3-phosphate + NAD; catalyst: Glycerol-3-phosphate dehydrogenase [NAD(+)], cytoplasmic (Gpd1)
2. Octanoyl-CoA + Glycerol 3-phosphate => Coenzyme A + LysoPA(8:0/0:0); catalyst: Glycerol-3-phosphate acyltransferase (Gpam)
3. LysoPA(8:0/0:0) + Pentadecanoyl-CoA => Coenzyme A + PA(8:0/15:0); catalyst: 1-Acyl-sn-glycerol-3-phosphate acyltransferase epsilon